Riboflavin metabolism in Homo sapiens
Subsystem of blankName (saracardoso/Metabolic_Models), a genome-scale metabolic model of Homo sapiens. It holds 6 reactions and 13 genes.

- FAD + H2O → AMP + FMN + 2 H+ in the cytosol. MAR06509 (EC 3.6.1.9, 3.6.1.18), encoded by ENPP3 or ENPP1. PMID 11579996, 11946484, 1315502, 5636362, 8881717, 9211338.
- FMN + H2O → Pi + riboflavin in the cytosol. MAR06507 (EC 3.1.3.2), encoded by ACP3 or ACP5 or ACP4 or ACP1 or PXYLP1 or ACP6 or ACP7. PMID 12623014, 14630025. Closed in the default model.
- ATP + riboflavin → ADP + FMN + H+ in the cytosol. MAR06506 (EC 2.7.1.26), encoded by RFK. PMID 12623014, 14630025.
- ATP + FMN + H+ → FAD + PPi in the cytosol. MAR06508 (EC 2.7.7.2), encoded by FLAD1 or LENEP. PMID 16643857, 2157358, 6298797.
- FAD + H+ + NADH → FADH2 + NAD+ in the cytosol. MAR06510 (EC 1.5.1.38), no gene assigned. PMID 10620517. Closed in the default model.
- FAD + H+ + NADPH → FADH2 + NADP+ in the cytosol. MAR06511 (EC 1.5.1.30), encoded by BLVRB. PMID 10620517. Closed in the default model.

Genes: RFK, ACP3, ACP5, ACP4, ACP1, PXYLP1, ACP6, ACP7, FLAD1, LENEP, ENPP3, ENPP1, BLVRB